Valine, leucine and isoleucine degradation in an organism or community that the file does not name
Subsystem of bin25_IDBA_re-assembly_contigs.fa_assembly.RAST.mdl (vicru93/Community-scale-metabolic-modelling-in-AD), a genome-scale metabolic model of an organism or community that the file does not name. It holds 17 reactions and 16 genes.
The model file names no subsystems; reactions are grouped by the subsystem or pathway that their identifiers have in BiGG, VMH, KEGG or MetaCyc, so a group may be only a fragment of its pathway.

1. L-Isoleucine:2-oxoglutarate aminotransferase (rxn01575_c0), EC 2.6.1.42
   2-Oxoglutarate + L-Isoleucine ⇌ L-Glutamate + 3MOP  (cytosol)
   Genes: bin25_IDBA_re-assembly_contigs.fa_assembly.RAST.CDS.328 and bin25_IDBA_re-assembly_contigs.fa_assembly.RAST.CDS.328_mRNA

2. L-Valine:2-oxoglutarate aminotransferase (rxn00903_c0), EC 2.6.1.42, 2.6.1.6
   2-Oxoglutarate + L-Valine ⇌ L-Glutamate + 3-Methyl-2-oxobutanoate  (cytosol)
   Genes: bin25_IDBA_re-assembly_contigs.fa_assembly.RAST.CDS.328 and bin25_IDBA_re-assembly_contigs.fa_assembly.RAST.CDS.328_mRNA

3. L-Leucine:2-oxoglutarate aminotransferase (rxn00806_c0), EC 2.6.1.67, 2.6.1.42, 2.6.1.6
   2-Oxoglutarate + L-Leucine ⇌ L-Glutamate + 4MOP  (cytosol)
   Genes: bin25_IDBA_re-assembly_contigs.fa_assembly.RAST.CDS.328 and bin25_IDBA_re-assembly_contigs.fa_assembly.RAST.CDS.328_mRNA

4. rxn07432 (rxn07432_c0), EC 1.2.4.4
   TPP + H+ + 4MOP → CO2 + 3-Methyl-1-hydroxybutyl-TPP  (cytosol)
   Genes: bin25_IDBA_re-assembly_contigs.fa_assembly.RAST.CDS.597 and bin25_IDBA_re-assembly_contigs.fa_assembly.RAST.CDS.597_mRNA and bin25_IDBA_re-assembly_contigs.fa_assembly.RAST.CDS.598_mRNA and bin25_IDBA_re-assembly_contigs.fa_assembly.RAST.CDS.598

5. rxn07433 (rxn07433_c0), EC 1.2.4.4
   Lipoamide + 3-Methyl-1-hydroxybutyl-TPP ⇌ TPP + S-(3-Methylbutanoyl)-dihydrolipoamide-E  (cytosol)
   Genes: bin25_IDBA_re-assembly_contigs.fa_assembly.RAST.CDS.597 and bin25_IDBA_re-assembly_contigs.fa_assembly.RAST.CDS.597_mRNA and bin25_IDBA_re-assembly_contigs.fa_assembly.RAST.CDS.598_mRNA and bin25_IDBA_re-assembly_contigs.fa_assembly.RAST.CDS.598

6. rxn07431 (rxn07431_c0), EC 1.2.4.4
   Lipoamide + 2-Methyl-1-hydroxypropyl-TPP ⇌ TPP + S-(2-Methylpropionyl)-dihydrolipoamide  (cytosol)
   Genes: bin25_IDBA_re-assembly_contigs.fa_assembly.RAST.CDS.597 and bin25_IDBA_re-assembly_contigs.fa_assembly.RAST.CDS.597_mRNA and bin25_IDBA_re-assembly_contigs.fa_assembly.RAST.CDS.598_mRNA and bin25_IDBA_re-assembly_contigs.fa_assembly.RAST.CDS.598

7. rxn07434 (rxn07434_c0), EC 1.2.4.4
   TPP + H+ + 3MOP → CO2 + 2-Methyl-1-hydroxybutyl-TPP  (cytosol)
   Genes: bin25_IDBA_re-assembly_contigs.fa_assembly.RAST.CDS.597 and bin25_IDBA_re-assembly_contigs.fa_assembly.RAST.CDS.597_mRNA and bin25_IDBA_re-assembly_contigs.fa_assembly.RAST.CDS.598_mRNA and bin25_IDBA_re-assembly_contigs.fa_assembly.RAST.CDS.598

8. rxn07435 (rxn07435_c0), EC 1.2.4.4
   Lipoamide + 2-Methyl-1-hydroxybutyl-TPP ⇌ TPP + S-(2-Methylbutanoyl)-dihydrolipoamide-E  (cytosol)
   Genes: bin25_IDBA_re-assembly_contigs.fa_assembly.RAST.CDS.597 and bin25_IDBA_re-assembly_contigs.fa_assembly.RAST.CDS.597_mRNA and bin25_IDBA_re-assembly_contigs.fa_assembly.RAST.CDS.598_mRNA and bin25_IDBA_re-assembly_contigs.fa_assembly.RAST.CDS.598

9. rxn07430 (rxn07430_c0), EC 1.2.4.4
   TPP + H+ + 3-Methyl-2-oxobutanoate → CO2 + 2-Methyl-1-hydroxypropyl-TPP  (cytosol)
   Genes: bin25_IDBA_re-assembly_contigs.fa_assembly.RAST.CDS.597 and bin25_IDBA_re-assembly_contigs.fa_assembly.RAST.CDS.597_mRNA and bin25_IDBA_re-assembly_contigs.fa_assembly.RAST.CDS.598_mRNA and bin25_IDBA_re-assembly_contigs.fa_assembly.RAST.CDS.598

10. 3-Methylbutanoyl-CoA:(acceptor) 2,3-oxidoreductase (rxn02866_c0), EC 1.3.8.4, 1.3.99.10, 1.3.99.3
   FADH2 + Dimethylacryloyl-CoA → FAD + H+ + Isovaleryl-CoA  (cytosol)
   Genes: bin25_IDBA_re-assembly_contigs.fa_assembly.RAST.CDS.796_mRNA and bin25_IDBA_re-assembly_contigs.fa_assembly.RAST.CDS.796

11. (R)-Methylmalonyl-CoA CoA-carbonylmutase (rxn00602_c0), EC 5.4.99.2
   Succinyl-CoA → L-methylmalonyl-CoA  (cytosol)
   Genes: bin25_IDBA_re-assembly_contigs.fa_assembly.RAST.CDS.727_mRNA and bin25_IDBA_re-assembly_contigs.fa_assembly.RAST.CDS.729_mRNA and bin25_IDBA_re-assembly_contigs.fa_assembly.RAST.CDS.727 and bin25_IDBA_re-assembly_contigs.fa_assembly.RAST.CDS.729

12. Methylmalonyl-CoA epimerase (rxn01996_c0), EC 5.1.99.1
   L-methylmalonyl-CoA ⇌ D-methylmalonyl-CoA  (cytosol)
   Genes: bin25_IDBA_re-assembly_contigs.fa_assembly.RAST.CDS.1764_mRNA and bin25_IDBA_re-assembly_contigs.fa_assembly.RAST.CDS.1764

13. 3-Methylcrotonoyl-CoA:carbon-dioxide ligase (ADP-forming) (rxn02889_c0), EC 6.4.1.4
   ATP + H2CO3 + Dimethylacryloyl-CoA → ADP + Phosphate + H+ + 3-Methylglutaconyl-CoA  (cytosol)
   Genes: bin25_IDBA_re-assembly_contigs.fa_assembly.RAST.CDS.793 and bin25_IDBA_re-assembly_contigs.fa_assembly.RAST.CDS.793_mRNA

14. acetyl-CoA:propanoyl-CoA 2-C-acetyltransferase (rxn00676_c0), EC 2.3.1.9, 2.3.1.16
   Acetyl-CoA + Propionyl-CoA → CoA + 2-Methylacetoacetyl-CoA  (cytosol)

15. (2S,3S)-3-hydroxy-2-methylbutanoyl-CoA:NAD+ oxidoreductase (rxn02933_c0), EC 1.1.1.35, 1.1.1.178
   2-Methylacetoacetyl-CoA + NADH + H+ → 2-methyl-3-hydroxy-butyryl-CoA + NAD  (cytosol)

16. (2S,3S)-3-Hydroxy-2-methylbutanoyl-CoA hydro-liase (rxn02934_c0), EC 4.2.1.17
   2-methyl-3-hydroxy-butyryl-CoA → H2O + Tiglyl-CoA  (cytosol)

17. Branched-chain acyl-CoA dehydrogenase (rxn02270_c0), EC 1.3.99.12
   Tiglyl-CoA + FADH2 → 2-Methylbutyryl-CoA + FAD + H+  (cytosol)